Novobiocin biosynthesis in Xylanimonas cellulosilytica (strain DSM 15894 / CECT 5975 / LMG 20990 / XIL07)
Subsystem of Path2Models BMID000000140395, a genome-scale metabolic model of Xylanimonas cellulosilytica (strain DSM 15894 / CECT 5975 / LMG 20990 / XIL07). It holds 2 reactions and 4 genes.
The model assigns no subsystems; reactions are grouped by the KEGG pathway of their KEGG reaction, so a group may be only a fragment of its pathway. Arrows are two-way because the pipeline did not curate directions.

1. L-tyrosine:2-oxoglutarate aminotransferase (MNXR32524_i), EC 2.6.1.1, 2.6.1.5, 2.6.1.57, 2.6.1.9
   2-oxoglutarate + L-tyrosine zwitterion <-> 3-(4-hydroxyphenyl)pyruvate + L-glutamate  (intracellular)
   Genes: Xcel_1307 or Xcel_3224
   KEGG R00734

2. Prephenate:NAD+ oxidoreductase(decarboxylating) (MNXR4402_i), EC 1.3.1.12, 1.3.1.43, 1.3.1.52
   prephenate + NAD(+) <-> NADH(2-) + CO(2) + 3-(4-hydroxyphenyl)pyruvate  (intracellular)
   Genes: Xcel_0968 or MetaCyc_GHA2_986_MONOMER
   KEGG R01728

Genes: Xcel_1307, Xcel_3224, Xcel_0968, MetaCyc_GHA2_986_MONOMER